Arginine and proline metabolism in Limosilactobacillus reuteri
Subsystem of Lactobacillus reuteri strain KLR3005 (Tjmoutinho/Lactobacillus), a genome-scale metabolic model of Limosilactobacillus reuteri. It holds 18 reactions and 13 genes.
The model file names no subsystems; reactions are grouped by the subsystem or pathway that their identifiers have in BiGG, VMH, KEGG or MetaCyc, so a group may be only a fragment of its pathway.

- ATP + L-Glutamate <-> ADP + L-Glutamyl 5-phosphate in the cytosol. ATP:L-glutamate 5-phosphotransferase (EC 2.7.2.11), encoded by 1598_._302_._peg_._515.
- NADPH + H+ + L-Glutamyl 5-phosphate -> NADP + Phosphate + L-Glutamate5-semialdehyde in the cytosol. L-glutamate-5-semialdehyde:NADP+ 5-oxidoreductase (phosphorylating) (EC 1.2.1.41), encoded by 1598_._302_._peg_._516.
- L-Glutamate5-semialdehyde -> H2O + H+ + 1-Pyrroline-5-carboxylate in the cytosol. L-glutamate 5-semialdehyde dehydratase (spontaneous), no gene assigned.
- NADP + L-Proline <-> NADPH + 2 H+ + 1-Pyrroline-5-carboxylate in the cytosol. L-Proline:NADP+ 5-oxidoreductase (EC 1.5.1.2), encoded by 1598_._302_._peg_._1110 or 1598_._302_._peg_._517.
- NAD + L-Proline <-> NADH + 2 H+ + 1-Pyrroline-5-carboxylate in the cytosol. L-Proline:NAD+ 5-oxidoreductase (EC 1.5.1.2), encoded by 1598_._302_._peg_._1110 or 1598_._302_._peg_._517.
- L-Glutamate + L-Glutamate5-semialdehyde -> 2-Oxoglutarate + Ornithine in the cytosol. L-Ornithine:2-oxo-acid aminotransferase (EC 2.6.1.13), no gene assigned.
- Ornithine + H+ -> CO2 + Putrescine in the cytosol. L-ornithine carboxy-lyase (putrescine-forming) (EC 4.1.1.17), encoded by 1598_._302_._peg_._1806.
- H2O + N-Acetylornithine <-> Acetate + Ornithine in the cytosol. N2-Acetyl-L-ornithine amidohydrolase (EC 3.5.1.14, 3.5.1.16), encoded by 1598_._302_._peg_._1287.
- Ornithine + Carbamoylphosphate -> Phosphate + H+ + Citrulline in the cytosol. Carbamoyl-phosphate:L-ornithine carbamoyltransferase (EC 2.1.3.3), encoded by 1598_._302_._peg_._1823.
- H2O + H+ + Creatinine <-> NH3 + N-Methylhydantoin in the cytosol. Creatinine iminohydrolase (EC 3.5.4.1, 3.5.4.21), encoded by 1598_._302_._peg_._452.
- NH3 + 2,5-Dioxopentanoate -> H2O + H+ + 1-Pyrroline-4-hydroxy-2-carboxylate in the cytosol. 1-Pyrroline-4-hydroxy-2-carboxylate aminohydrolase (decyclizing) (EC 3.5.4.22), encoded by 1598_._302_._peg_._450.
- H2O + NADP + gamma-glutamyl-gamma-butyraldehyde -> NADPH + 2 H+ + gamma-Glutamyl-GABA in the cytosol. gamma-glutamyl-gamma aminobutyric acid dehydrogenase (EC 1.2.1.-), encoded by 1598_._302_._peg_._1812.
- H2O + L-Arginine -> NH3 + Citrulline in the cytosol. L-Arginine iminohydrolase (EC 3.5.3.6), encoded by 1598_._302_._peg_._911 or 1598_._302_._peg_._911.
- H2O + 4-Guanidinobutanamide -> NH3 + 4-Guanidinobutanoate in the cytosol. 4-Guanidinobutanamide amidohydrolase (EC 3.5.1.4), encoded by 1598_._302_._peg_._514.
- H2O + 4-Guanidinobutanoate <-> Urea + GABA in the cytosol. 4-Guanidinobutanoate amidinohydrolase (EC 3.5.3.7), encoded by 1598_._302_._peg_._536.
- H2O + NAD + 4-Aminobutanal -> NADH + 2 H+ + GABA in the cytosol. 4-aminobutanal:NAD+ 1-oxidoreductase (EC 1.2.1.-, 1.2.1.19, 1.2.1.3), encoded by 1598_._302_._peg_._1812.
- H2O + NAD + gamma-glutamyl-gamma-butyraldehyde -> NADH + 2 H+ + gamma-Glutamyl-GABA in the cytosol. rxn05126 (EC 1.2.1.-), encoded by 1598_._302_._peg_._1812.
- 2 H2O + 2 H+ + N2-Succinyl-L-arginine -> CO2 + 2 NH3 + N2-Succinyl-L-ornithine in the cytosol. N2-succinyl-L-arginine iminohydrolase (decarboxylating) (EC 2.6.1.69, 3.5.3.23), encoded by 1598_._302_._peg_._911.